Fatty acid metabolism - Pseudomonas siliginis
KEGG pathway psii01212
Organism: Pseudomonas siliginis (Prokaryotes > Bacteria > other Gammaproteobacteria > Pseudomonas)
Derived from the reference map by orthology, which does not show that the pathway is active here.
Only part of this genome's gene assignments is listed here.
Class: Pathway map

Fatty acid biosynthesis, elongation (module M00083, complete in this genome):
1) Acetyl-[acyl-carrier protein] + Malonyl-[acyl-carrier protein] => Acetoacetyl-[acp]. Reaction R04355.
2) Acetoacetyl-[acp] => (3R)-3-Hydroxybutanoyl-[acyl-carrier protein]. (3R)-3-Hydroxybutanoyl-[acyl-carrier protein] + NADP+ <=> Acetoacetyl-[acp] + NADPH + H+ (R04533, EC 1.1.1.100). Catalysed by 3-oxoacyl-[acyl-carrier protein] reductase: fabG (NF676_02775), NF676_03975, NF676_09455, NF676_21390.
3) (3R)-3-Hydroxybutanoyl-[acyl-carrier protein] => But-2-enoyl-[acyl-carrier protein]. (3R)-3-Hydroxybutanoyl-[acyl-carrier protein] <=> But-2-enoyl-[acyl-carrier protein] + H2O (R04428, EC 4.2.1.59). Catalysed by 3-hydroxyacyl-[acyl-carrier protein] dehydratase / trans-2-decenoyl-[acyl-carrier protein] isomerase: fabA (NF676_20045); 3-hydroxyacyl-[acyl-carrier-protein] dehydratase: fabZ (NF676_06060).
4) But-2-enoyl-[acyl-carrier protein] => Butyryl-[acp]. Butyryl-[acp] + NAD+ <=> But-2-enoyl-[acyl-carrier protein] + NADH + H+ (R04429, EC 1.3.1.9). Catalysed by enoyl-[acyl-carrier protein] reductase I: fabI (NF676_10900). Alternatively: Butyryl-[acp] + NADP+ <=> But-2-enoyl-[acyl-carrier protein] + NADPH + H+ (R04430, EC 1.3.1.10). Catalysed by enoyl-[acyl-carrier protein] reductase I: fabI.
5) Butyryl-[acp] + Malonyl-[acyl-carrier protein] => 3-Oxohexanoyl-[acp]. Reaction R04952.
6) 3-Oxohexanoyl-[acp] => (3R)-3-Hydroxyhexanoyl-[acyl-carrier protein]. (3R)-3-Hydroxyhexanoyl-[acyl-carrier protein] + NADP+ <=> 3-Oxohexanoyl-[acp] + NADPH + H+ (R04953, EC 1.1.1.100). Catalysed by 3-oxoacyl-[acyl-carrier protein] reductase: fabG, NF676_03975, NF676_09455, NF676_21390.
7) (3R)-3-Hydroxyhexanoyl-[acyl-carrier protein] => trans-Hex-2-enoyl-[acp]. (3R)-3-Hydroxyhexanoyl-[acyl-carrier protein] <=> trans-Hex-2-enoyl-[acp] + H2O (R04954, EC 4.2.1.59). Catalysed by 3-hydroxyacyl-[acyl-carrier protein] dehydratase / trans-2-decenoyl-[acyl-carrier protein] isomerase: fabA; 3-hydroxyacyl-[acyl-carrier-protein] dehydratase: fabZ.
8) trans-Hex-2-enoyl-[acp] => Hexanoyl-[acp]. Hexanoyl-[acp] + NAD+ <=> trans-Hex-2-enoyl-[acp] + NADH + H+ (R04955, EC 1.3.1.9). Catalysed by enoyl-[acyl-carrier protein] reductase I: fabI. Alternatively: Hexanoyl-[acp] + NADP+ <=> trans-Hex-2-enoyl-[acp] + NADPH + H+ (R04956, EC 1.3.1.10). Catalysed by enoyl-[acyl-carrier protein] reductase I: fabI.
9) Hexanoyl-[acp] + Malonyl-[acyl-carrier protein] => 3-Oxooctanoyl-[acp]. Reaction R04957.
10) 3-Oxooctanoyl-[acp] => (3R)-3-Hydroxyoctanoyl-[acyl-carrier protein]. (3R)-3-Hydroxyoctanoyl-[acyl-carrier protein] + NADP+ <=> 3-Oxooctanoyl-[acp] + NADPH + H+ (R04536, EC 1.1.1.100). Catalysed by 3-oxoacyl-[acyl-carrier protein] reductase: fabG, NF676_03975, NF676_09455, NF676_21390.
11) (3R)-3-Hydroxyoctanoyl-[acyl-carrier protein] => trans-Oct-2-enoyl-[acp]. (3R)-3-Hydroxyoctanoyl-[acyl-carrier protein] <=> trans-Oct-2-enoyl-[acp] + H2O (R04537, EC 4.2.1.59). Catalysed by 3-hydroxyacyl-[acyl-carrier protein] dehydratase / trans-2-decenoyl-[acyl-carrier protein] isomerase: fabA; 3-hydroxyacyl-[acyl-carrier-protein] dehydratase: fabZ.
12) trans-Oct-2-enoyl-[acp] => Octanoyl-[acp]. Octanoyl-[acp] + NAD+ <=> trans-Oct-2-enoyl-[acp] + NADH + H+ (R04958, EC 1.3.1.9). Catalysed by enoyl-[acyl-carrier protein] reductase I: fabI. Alternatively: Octanoyl-[acp] + NADP+ <=> trans-Oct-2-enoyl-[acp] + NADPH + H+ (R04959, EC 1.3.1.10). Catalysed by enoyl-[acyl-carrier protein] reductase I: fabI.
13) Octanoyl-[acp] + Malonyl-[acyl-carrier protein] => 3-Oxodecanoyl-[acp]. Reaction R04960.
14) 3-Oxodecanoyl-[acp] => (3R)-3-Hydroxydecanoyl-[acyl-carrier protein]. (3R)-3-Hydroxydecanoyl-[acyl-carrier protein] + NADP+ <=> 3-Oxodecanoyl-[acp] + NADPH (R04534, EC 1.1.1.100). Catalysed by 3-oxoacyl-[acyl-carrier protein] reductase: fabG, NF676_03975, NF676_09455, NF676_21390.
15) (3R)-3-Hydroxydecanoyl-[acyl-carrier protein] => trans-Dec-2-enoyl-[acp]. (3R)-3-Hydroxydecanoyl-[acyl-carrier protein] <=> trans-Dec-2-enoyl-[acp] + H2O (R04535, EC 4.2.1.59). Catalysed by 3-hydroxyacyl-[acyl-carrier protein] dehydratase / trans-2-decenoyl-[acyl-carrier protein] isomerase: fabA; 3-hydroxyacyl-[acyl-carrier-protein] dehydratase: fabZ.
16) trans-Dec-2-enoyl-[acp] => Decanoyl-[acp]. Decanoyl-[acp] + NAD+ <=> trans-Dec-2-enoyl-[acp] + NADH + H+ (R04961, EC 1.3.1.9). Catalysed by enoyl-[acyl-carrier protein] reductase I: fabI. Alternatively: Decanoyl-[acp] + NADP+ <=> trans-Dec-2-enoyl-[acp] + NADPH + H+ (R04962, EC 1.3.1.10). Catalysed by enoyl-[acyl-carrier protein] reductase I: fabI.
17) Decanoyl-[acp] + Malonyl-[acyl-carrier protein] => 3-Oxododecanoyl-[acp]. Reaction R04963.
18) 3-Oxododecanoyl-[acp] => (3R)-3-Hydroxydodecanoyl-[acyl-carrier protein]. (3R)-3-Hydroxydodecanoyl-[acyl-carrier protein] + NADP+ <=> 3-Oxododecanoyl-[acp] + NADPH + H+ (R04964, EC 1.1.1.100). Catalysed by 3-oxoacyl-[acyl-carrier protein] reductase: fabG, NF676_03975, NF676_09455, NF676_21390.
19) (3R)-3-Hydroxydodecanoyl-[acyl-carrier protein] => trans-Dodec-2-enoyl-[acp]. (3R)-3-Hydroxydodecanoyl-[acyl-carrier protein] <=> trans-Dodec-2-enoyl-[acp] + H2O (R04965, EC 4.2.1.59). Catalysed by 3-hydroxyacyl-[acyl-carrier protein] dehydratase / trans-2-decenoyl-[acyl-carrier protein] isomerase: fabA; 3-hydroxyacyl-[acyl-carrier-protein] dehydratase: fabZ.
20) trans-Dodec-2-enoyl-[acp] => Dodecanoyl-[acyl-carrier protein]. Dodecanoyl-[acyl-carrier protein] + NAD+ <=> trans-Dodec-2-enoyl-[acp] + NADH + H+ (R04724, EC 1.3.1.9). Catalysed by enoyl-[acyl-carrier protein] reductase I: fabI. Alternatively: Dodecanoyl-[acyl-carrier protein] + NADP+ <=> trans-Dodec-2-enoyl-[acp] + NADPH + H+ (R04725, EC 1.3.1.10). Catalysed by enoyl-[acyl-carrier protein] reductase I: fabI.
21) Dodecanoyl-[acyl-carrier protein] + Malonyl-[acyl-carrier protein] => 3-Oxotetradecanoyl-[acp]. Reaction R04726.
22) 3-Oxotetradecanoyl-[acp] => (3R)-3-Hydroxytetradecanoyl-[acyl-carrier protein]. (3R)-3-Hydroxytetradecanoyl-[acyl-carrier protein] + NADP+ <=> 3-Oxotetradecanoyl-[acp] + NADPH + H+ (R04566, EC 1.1.1.100). Catalysed by 3-oxoacyl-[acyl-carrier protein] reductase: fabG, NF676_03975, NF676_09455, NF676_21390.
23) (3R)-3-Hydroxytetradecanoyl-[acyl-carrier protein] => trans-Tetradec-2-enoyl-[acp]. (3R)-3-Hydroxytetradecanoyl-[acyl-carrier protein] <=> trans-Tetradec-2-enoyl-[acp] + H2O (R04568, EC 4.2.1.59). Catalysed by 3-hydroxyacyl-[acyl-carrier protein] dehydratase / trans-2-decenoyl-[acyl-carrier protein] isomerase: fabA; 3-hydroxyacyl-[acyl-carrier-protein] dehydratase: fabZ.
24) trans-Tetradec-2-enoyl-[acp] => Tetradecanoyl-[acp]. Tetradecanoyl-[acp] + NAD+ <=> trans-Tetradec-2-enoyl-[acp] + NADH + H+ (R04966, EC 1.3.1.9). Catalysed by enoyl-[acyl-carrier protein] reductase I: fabI. Alternatively: Tetradecanoyl-[acp] + NADP+ <=> trans-Tetradec-2-enoyl-[acp] + NADPH + H+ (R04967, EC 1.3.1.10). Catalysed by enoyl-[acyl-carrier protein] reductase I: fabI.
25) Tetradecanoyl-[acp] + Malonyl-[acyl-carrier protein] => 3-Oxohexadecanoyl-[acp]. Reaction R04968.
26) 3-Oxohexadecanoyl-[acp] => (3R)-3-Hydroxypalmitoyl-[acyl-carrier protein]. (3R)-3-Hydroxypalmitoyl-[acyl-carrier protein] + NADP+ <=> 3-Oxohexadecanoyl-[acp] + NADPH + H+ (R04543, EC 1.1.1.100). Catalysed by 3-oxoacyl-[acyl-carrier protein] reductase: fabG, NF676_03975, NF676_09455, NF676_21390.
27) (3R)-3-Hydroxypalmitoyl-[acyl-carrier protein] => trans-Hexadec-2-enoyl-[acp]. (3R)-3-Hydroxypalmitoyl-[acyl-carrier protein] <=> trans-Hexadec-2-enoyl-[acp] + H2O (R04544, EC 4.2.1.59). Catalysed by 3-hydroxyacyl-[acyl-carrier protein] dehydratase / trans-2-decenoyl-[acyl-carrier protein] isomerase: fabA; 3-hydroxyacyl-[acyl-carrier-protein] dehydratase: fabZ.
28) trans-Hexadec-2-enoyl-[acp] => Hexadecanoyl-[acp]. Hexadecanoyl-[acp] + NAD+ <=> trans-Hexadec-2-enoyl-[acp] + NADH + H+ (R04969, EC 1.3.1.9). Catalysed by enoyl-[acyl-carrier protein] reductase I: fabI. Alternatively: Hexadecanoyl-[acp] + NADP+ <=> trans-Hexadec-2-enoyl-[acp] + NADPH + H+ (R04970, EC 1.3.1.10). Catalysed by enoyl-[acyl-carrier protein] reductase I: fabI.

beta-Oxidation (module M00087, complete in this genome):
1) Palmitoyl-CoA => trans-Hexadec-2-enoyl-CoA. Palmitoyl-CoA + FAD <=> trans-Hexadec-2-enoyl-CoA + FADH2 (R01279, EC 1.3.8.7). Catalysed by acyl-CoA dehydrogenase: NF676_17110.
2) trans-Hexadec-2-enoyl-CoA <=> (S)-3-Hydroxyhexadecanoyl-CoA. (S)-3-Hydroxyhexadecanoyl-CoA <=> trans-Hexadec-2-enoyl-CoA + H2O (R04738, EC 4.2.1.17). Catalysed by 3-hydroxyacyl-CoA dehydrogenase / enoyl-CoA hydratase / 3-hydroxybutyryl-CoA epimerase: NF676_09360; 3-hydroxyacyl-CoA dehydrogenase / enoyl-CoA hydratase / 3-hydroxybutyryl-CoA epimerase / enoyl-CoA isomerase: fadB (NF676_18475).
3) (S)-3-Hydroxyhexadecanoyl-CoA <=> 3-Oxopalmitoyl-CoA. (S)-3-Hydroxyhexadecanoyl-CoA + NAD+ <=> 3-Oxopalmitoyl-CoA + NADH + H+ (R04737, EC 1.1.1.35). Catalysed by 3-hydroxyacyl-CoA dehydrogenase / enoyl-CoA hydratase / 3-hydroxybutyryl-CoA epimerase: NF676_09360; 3-hydroxyacyl-CoA dehydrogenase / enoyl-CoA hydratase / 3-hydroxybutyryl-CoA epimerase / enoyl-CoA isomerase: fadB.
4) 3-Oxopalmitoyl-CoA <=> Tetradecanoyl-CoA + Acetyl-CoA. Tetradecanoyl-CoA + Acetyl-CoA <=> CoA + 3-Oxopalmitoyl-CoA (R03991, EC 2.3.1.16). Catalysed by acetyl-CoA acyltransferase: fadA (NF676_18470), NF676_19455.
5) Tetradecanoyl-CoA => trans-Tetradec-2-enoyl-CoA. Tetradecanoyl-CoA + FAD <=> trans-Tetradec-2-enoyl-CoA + FADH2 (R03990, EC 1.3.8.7). Catalysed by acyl-CoA dehydrogenase: NF676_17110.
6) trans-Tetradec-2-enoyl-CoA <=> (S)-3-Hydroxytetradecanoyl-CoA. (S)-3-Hydroxytetradecanoyl-CoA <=> trans-Tetradec-2-enoyl-CoA + H2O (R04740, EC 4.2.1.17). Catalysed by 3-hydroxyacyl-CoA dehydrogenase / enoyl-CoA hydratase / 3-hydroxybutyryl-CoA epimerase: NF676_09360; 3-hydroxyacyl-CoA dehydrogenase / enoyl-CoA hydratase / 3-hydroxybutyryl-CoA epimerase / enoyl-CoA isomerase: fadB.
7) (S)-3-Hydroxytetradecanoyl-CoA <=> 3-Oxotetradecanoyl-CoA. (S)-3-Hydroxytetradecanoyl-CoA + NAD+ <=> 3-Oxotetradecanoyl-CoA + NADH (R04739, EC 1.1.1.35). Catalysed by 3-hydroxyacyl-CoA dehydrogenase / enoyl-CoA hydratase / 3-hydroxybutyryl-CoA epimerase: NF676_09360; 3-hydroxyacyl-CoA dehydrogenase / enoyl-CoA hydratase / 3-hydroxybutyryl-CoA epimerase / enoyl-CoA isomerase: fadB.
8) 3-Oxotetradecanoyl-CoA <=> Lauroyl-CoA + Acetyl-CoA. Lauroyl-CoA + Acetyl-CoA <=> CoA + 3-Oxotetradecanoyl-CoA (R03858, EC 2.3.1.16). Catalysed by acetyl-CoA acyltransferase: fadA, NF676_19455.
9) Lauroyl-CoA => 2-trans-Dodecenoyl-CoA. Lauroyl-CoA + FAD <=> 2-trans-Dodecenoyl-CoA + FADH2 (R03857, EC 1.3.8.7). Catalysed by acyl-CoA dehydrogenase: NF676_17110.
10) 2-trans-Dodecenoyl-CoA <=> (S)-3-Hydroxydodecanoyl-CoA. (S)-3-Hydroxydodecanoyl-CoA <=> 2-trans-Dodecenoyl-CoA + H2O (R04170, EC 4.2.1.17). Catalysed by 3-hydroxyacyl-CoA dehydrogenase / enoyl-CoA hydratase / 3-hydroxybutyryl-CoA epimerase: NF676_09360; 3-hydroxyacyl-CoA dehydrogenase / enoyl-CoA hydratase / 3-hydroxybutyryl-CoA epimerase / enoyl-CoA isomerase: fadB.
11) (S)-3-Hydroxydodecanoyl-CoA <=> 3-Oxododecanoyl-CoA. (S)-3-Hydroxydodecanoyl-CoA + NAD+ <=> 3-Oxododecanoyl-CoA + NADH + H+ (R04741, EC 1.1.1.35). Catalysed by 3-hydroxyacyl-CoA dehydrogenase / enoyl-CoA hydratase / 3-hydroxybutyryl-CoA epimerase: NF676_09360; 3-hydroxyacyl-CoA dehydrogenase / enoyl-CoA hydratase / 3-hydroxybutyryl-CoA epimerase / enoyl-CoA isomerase: fadB.
12) 3-Oxododecanoyl-CoA <=> Decanoyl-CoA + Acetyl-CoA. Decanoyl-CoA + Acetyl-CoA <=> CoA + 3-Oxododecanoyl-CoA (R04742, EC 2.3.1.16). Catalysed by acetyl-CoA acyltransferase: fadA, NF676_19455.
13) Decanoyl-CoA => trans-Dec-2-enoyl-CoA. Decanoyl-CoA + FAD <=> trans-Dec-2-enoyl-CoA + FADH2 (R04754, EC 1.3.8.7). Catalysed by acyl-CoA dehydrogenase: NF676_17110.
14) trans-Dec-2-enoyl-CoA <=> (S)-Hydroxydecanoyl-CoA. (S)-Hydroxydecanoyl-CoA <=> trans-Dec-2-enoyl-CoA + H2O (R04744, EC 4.2.1.17). Catalysed by 3-hydroxyacyl-CoA dehydrogenase / enoyl-CoA hydratase / 3-hydroxybutyryl-CoA epimerase: NF676_09360; 3-hydroxyacyl-CoA dehydrogenase / enoyl-CoA hydratase / 3-hydroxybutyryl-CoA epimerase / enoyl-CoA isomerase: fadB.
15) (S)-Hydroxydecanoyl-CoA <=> 3-Oxodecanoyl-CoA. Reaction R04743.
16) 3-Oxodecanoyl-CoA <=> Octanoyl-CoA + Acetyl-CoA. Octanoyl-CoA + Acetyl-CoA <=> CoA + 3-Oxodecanoyl-CoA (R03778, EC 2.3.1.16). Catalysed by acetyl-CoA acyltransferase: fadA, NF676_19455.
17) Octanoyl-CoA => trans-Oct-2-enoyl-CoA. Octanoyl-CoA + FAD <=> trans-Oct-2-enoyl-CoA + FADH2 (R03777, EC 1.3.8.7). Catalysed by acyl-CoA dehydrogenase: NF676_17110.
18) trans-Oct-2-enoyl-CoA <=> (S)-3-Hydroxyoctanoyl-CoA. (S)-3-Hydroxyoctanoyl-CoA <=> trans-Oct-2-enoyl-CoA + H2O (R04746, EC 4.2.1.17). Catalysed by 3-hydroxyacyl-CoA dehydrogenase / enoyl-CoA hydratase / 3-hydroxybutyryl-CoA epimerase: NF676_09360; 3-hydroxyacyl-CoA dehydrogenase / enoyl-CoA hydratase / 3-hydroxybutyryl-CoA epimerase / enoyl-CoA isomerase: fadB.
19) (S)-3-Hydroxyoctanoyl-CoA <=> 3-Oxooctanoyl-CoA. (S)-3-Hydroxyoctanoyl-CoA + NAD+ <=> 3-Oxooctanoyl-CoA + NADH + H+ (R04745, EC 1.1.1.35). Catalysed by 3-hydroxyacyl-CoA dehydrogenase / enoyl-CoA hydratase / 3-hydroxybutyryl-CoA epimerase: NF676_09360; 3-hydroxyacyl-CoA dehydrogenase / enoyl-CoA hydratase / 3-hydroxybutyryl-CoA epimerase / enoyl-CoA isomerase: fadB.
20) 3-Oxooctanoyl-CoA <=> Hexanoyl-CoA + Acetyl-CoA. Hexanoyl-CoA + Acetyl-CoA <=> CoA + 3-Oxooctanoyl-CoA (R04747, EC 2.3.1.16). Catalysed by acetyl-CoA acyltransferase: fadA, NF676_19455.
21) Hexanoyl-CoA => trans-Hex-2-enoyl-CoA. Hexanoyl-CoA + FAD <=> trans-Hex-2-enoyl-CoA + FADH2 (R04751, EC 1.3.8.1, 1.3.8.7). Catalysed by butyryl-CoA dehydrogenase: NF676_13935; acyl-CoA dehydrogenase: NF676_17110.
22) trans-Hex-2-enoyl-CoA <=> (S)-Hydroxyhexanoyl-CoA. (S)-Hydroxyhexanoyl-CoA <=> trans-Hex-2-enoyl-CoA + H2O (R04749, EC 4.2.1.17). Catalysed by 3-hydroxyacyl-CoA dehydrogenase / enoyl-CoA hydratase / 3-hydroxybutyryl-CoA epimerase: NF676_09360; 3-hydroxyacyl-CoA dehydrogenase / enoyl-CoA hydratase / 3-hydroxybutyryl-CoA epimerase / enoyl-CoA isomerase: fadB.
23) (S)-Hydroxyhexanoyl-CoA <=> 3-Oxohexanoyl-CoA. (S)-Hydroxyhexanoyl-CoA + NAD+ <=> 3-Oxohexanoyl-CoA + NADH + H+ (R04748, EC 1.1.1.35). Catalysed by 3-hydroxyacyl-CoA dehydrogenase / enoyl-CoA hydratase / 3-hydroxybutyryl-CoA epimerase: NF676_09360; 3-hydroxyacyl-CoA dehydrogenase / enoyl-CoA hydratase / 3-hydroxybutyryl-CoA epimerase / enoyl-CoA isomerase: fadB.
24) 3-Oxohexanoyl-CoA <=> Butanoyl-CoA + Acetyl-CoA. Acetyl-CoA + Butanoyl-CoA <=> CoA + 3-Oxohexanoyl-CoA (R01177, EC 2.3.1.16, 2.3.1.9). Catalysed by acetyl-CoA C-acetyltransferase: NF676_13930; acetyl-CoA acyltransferase: fadA, NF676_19455.
25) Butanoyl-CoA <=> Crotonoyl-CoA. Butanoyl-CoA + FAD <=> FADH2 + Crotonoyl-CoA (R01175, EC 1.3.8.1, 1.3.8.7). Catalysed by butyryl-CoA dehydrogenase: NF676_13935; acyl-CoA dehydrogenase: NF676_17110.
26) Crotonoyl-CoA <=> (S)-3-Hydroxybutanoyl-CoA. (S)-3-Hydroxybutanoyl-CoA <=> Crotonoyl-CoA + H2O (R03026, EC 4.2.1.17). Catalysed by 3-hydroxyacyl-CoA dehydrogenase / enoyl-CoA hydratase / 3-hydroxybutyryl-CoA epimerase: NF676_09360; 3-hydroxyacyl-CoA dehydrogenase / enoyl-CoA hydratase / 3-hydroxybutyryl-CoA epimerase / enoyl-CoA isomerase: fadB.
27) (S)-3-Hydroxybutanoyl-CoA <=> Acetoacetyl-CoA. (S)-3-Hydroxybutanoyl-CoA + NAD+ <=> Acetoacetyl-CoA + NADH + H+ (R01975, EC 1.1.1.35). Catalysed by 3-hydroxyacyl-CoA dehydrogenase / enoyl-CoA hydratase / 3-hydroxybutyryl-CoA epimerase: NF676_09360; 3-hydroxyacyl-CoA dehydrogenase / enoyl-CoA hydratase / 3-hydroxybutyryl-CoA epimerase / enoyl-CoA isomerase: fadB.
28) Acetoacetyl-CoA <=> Acetyl-CoA. 2 Acetyl-CoA <=> CoA + Acetoacetyl-CoA (R00238, EC 2.3.1.16, 2.3.1.9). Catalysed by acetyl-CoA C-acetyltransferase: NF676_13930; acetyl-CoA acyltransferase: fadA, NF676_19455.

Further reactions:
* Acetyl-CoA => Malonyl-CoA. ATP + Acetyl-CoA + HCO3- <=> ADP + Orthophosphate + Malonyl-CoA (R00742, EC 6.4.1.2). Catalysed by acetyl-CoA carboxylase, biotin carboxylase subunit: accC (NF676_03770); acetyl-CoA carboxylase carboxyl transferase subunit beta: accD (NF676_10190); acetyl-CoA carboxylase biotin carboxyl carrier protein: accB (NF676_03775).
* Malonyl-CoA => Malonyl-[acyl-carrier protein]. Malonyl-CoA + Acyl-carrier protein <=> CoA + Malonyl-[acyl-carrier protein] (R01626, EC 2.3.1.39). Catalysed by [acyl-carrier-protein] S-malonyltransferase: fabD (NF676_19760).
* Hexadecanoic acid => Palmitoyl-CoA. ATP + Hexadecanoic acid + CoA <=> AMP + Palmitoyl-CoA + Diphosphate (R01280, EC 6.2.1.3). Catalysed by long-chain-fatty-acid---CoA ligase: NF676_20010, fadD1 (NF676_20655), fadD2 (NF676_20660).
* 3-Oxostearoyl-[acp] => (3R)-3-Hydroxyoctadecanoyl-[acyl-carrier protein]. 3-Oxostearoyl-[acp] + NADPH + H+ <=> (3R)-3-Hydroxyoctadecanoyl-[acyl-carrier protein] + NADP+ (R07763, EC 1.1.1.100). Catalysed by 3-oxoacyl-[acyl-carrier protein] reductase: fabG, NF676_03975, NF676_09455, NF676_21390.
* (3R)-3-Hydroxyoctadecanoyl-[acyl-carrier protein] => (2E)-Octadecenoyl-[acp]. (3R)-3-Hydroxyoctadecanoyl-[acyl-carrier protein] <=> (2E)-Octadecenoyl-[acp] + H2O (R07764, EC 2.3.1.-, 4.2.1.-). Catalysed by 3-hydroxyacyl-[acyl-carrier-protein] dehydratase: fabZ.
* (2E)-Octadecenoyl-[acp] => Octadecanoyl-[acyl-carrier protein]. (2E)-Octadecenoyl-[acp] + NADH + H+ <=> Octadecanoyl-[acyl-carrier protein] + NAD+ (R07765, EC 1.3.1.9). Catalysed by enoyl-[acyl-carrier protein] reductase I: fabI.

Modules complete in this genome:
* beta-Oxidation, acyl-CoA synthesis (M00086)
* Fatty acid biosynthesis, elongation (M00083)
* beta-Oxidation (M00087)
